Nucleotide sugar metabolism in Escherichia coli KTE112
Subsystem of AGORA2 Escherichia coli KTE112, a genome-scale metabolic model of Escherichia coli KTE112, version 2.01. It holds 6 reactions and 10 genes.

reaction | equation | compartment | EC | gene rule | PMID
AGPGT: GTP:alpha-D-glucose-1-phosphate guanylyltransferase | D-Glucose 1-phosphate + GTP + proton → GDP-glucose + Diphosphate | cytosol | - | WIC_RS19780 or WP_000011613.1 | -
DDOGE: CDP-3,6-dideoxy-D-glucose 2-epimerase | CDP-3,6-dideoxy-D-glucose ⇌ CDP-3,6-dideoxy-D-mannose | cytosol | - | WIC_RS04245 or WP_000866672.1 | -
G1PAT: ADP:glucose-1-phosphate adenylyltransferase | ADP + D-Glucose 1-phosphate + proton ⇌ ADP alpha-D-glucoside(2-) + hydrogenphosphate | cytosol | - | WP_001625768.1 | -
G1PTT: Glucose-1-Phosphate Thymidylyltransferase | dTTP + D-Glucose 1-phosphate + proton → dTDP-glucose(2-) + Diphosphate | cytosol | 2.7.7.24 | WIC_RS04230 | -
TDPGDH: DTDPglucose 4, 6-Dehydratase | dTDP-glucose(2-) → dTDP-4-dehydro-6-deoxy-alpha-D-glucose(2-) + Water | cytosol | 4.2.1.46 | WP_001626347.1 or WIC_RS04235 | -
R5PPT: ATP:D-ribose-5-phosphate 1-phosphotransferase | ATP + alpha-D-Ribose 5-phosphate ⇌ ADP + proton + D-Ribose 1,5-bisphosphate | cytosol | - | WP_000068079.1 or WIC_RS17840 | -